# RNA polymerase - Actinomyces sp. zg-332
KEGG pathway actm03020
Organism: Actinomyces sp. zg-332 (Prokaryotes > Bacteria > Actinomycetota > Actinomyces)
Genes are placed on KEGG's reference pathway by orthology. The organism may not use every step.
Class: Genetic Information Processing > Transcription

## Genes
  rpoB (HCQ94_00535): DNA-directed RNA polymerase subunit beta [K03043; EC 2.7.7.6]
  HCQ94_00540: DNA-directed RNA polymerase subunit beta' [K03046; EC 2.7.7.6]
  HCQ94_00720: DNA-directed RNA polymerase subunit alpha [K03040; EC 2.7.7.6]
  HCQ94_02645: DNA-directed RNA polymerase subunit omega [K03060; EC 2.7.7.6]
